Alanine and Aspartate Metabolism in Staphylococcus aureus subsp. aureus N315
Subsystem of Becker2005 - Genome-scale metabolic network of Staphylococcus aureus (iSB619) (MetExplore/tool-SBML2MetexploreJsonGraph), a genome-scale metabolic model of Staphylococcus aureus subsp. aureus N315. It holds 5 reactions and 6 genes.
The model file names no subsystems; reactions are grouped by the subsystem or pathway that their identifiers have in BiGG, VMH, KEGG or MetaCyc, so a group may be only a fragment of its pathway.

1. alanine racemase, EC 5.1.1.1
   L-Alanine <-> D-Alanine  (cytosol)
   Genes: SA1874 or SA1231

2. argininosuccinate synthase, reversible
   L-Aspartate + ATP + L-Citrulline -> AMP + N(omega)-(L-Arginino)succinate + H+ + Diphosphate  (cytosol)
   Genes: SA0822

3. L-asparaginase, EC 3.5.1.1, 3.5.1.38, 3.5.5.4
   L-Asparagine + H2O -> L-Aspartate + Ammonium  (cytosol)
   Genes: SA1310

4. asparagine synthase (glutamine-hydrolysing), EC 6.3.5.4
   L-Aspartate + ATP + L-Glutamine + H2O -> AMP + L-Asparagine + L-Glutamate + H+ + Diphosphate  (cytosol)
   Genes: SA0922

5. aspartate transaminase, EC 2.6.1.1
   2-Oxoglutarate + L-Aspartate <-> L-Glutamate + Oxaloacetate  (cytosol)
   Genes: SA1749